One subsystem of SRR9275538.asm1 (Gibbons-Lab/2021_microbiome_course_data), a genome-scale metabolic model of an organism or community that the file does not name: 12 reactions and 15 genes.
The model file names no subsystems; reactions are grouped by the subsystem or pathway that their identifiers have in BiGG, VMH, KEGG or MetaCyc, so a group may be only a fragment of its pathway.

- L-Arginine [extracellular space] + ATP [cytosol] + H2O [cytosol] -> ADP [cytosol] + L-Arginine [cytosol] + H+ [cytosol] + Phosphate [cytosol]. L-arginine transport via ABC system (EC 3.6.3.21), encoded by k141_27_65 or k141_27_9 or k141_28_48 or k141_84_134 or (k141_27_65 and k141_84_133) or (k141_27_64 and k141_27_65 and k141_84_133).
- L-Asparagine [extracellular space] + ATP [cytosol] + H2O [cytosol] -> ADP [cytosol] + L-Asparagine [cytosol] + H+ [cytosol] + Phosphate [cytosol]. L-asparagine transport via ABC system, encoded by k141_27_65 or k141_27_9 or k141_28_48 or k141_84_134.
- ATP [cytosol] + Glycine [extracellular space] + H2O [cytosol] -> ADP [cytosol] + Glycine [cytosol] + H+ [cytosol] + Phosphate [cytosol]. Glycine transport via ABC system, encoded by k141_27_65 or k141_27_9 or k141_28_48 or k141_84_134.
- ATP [cytosol] + H2O [cytosol] + L-Lysine [extracellular space] -> ADP [cytosol] + H+ [cytosol] + L-Lysine [cytosol] + Phosphate [cytosol]. L-lysine transport via ABC system (EC 3.6.3.21), encoded by k141_27_6 or k141_27_65 or k141_27_9 or k141_28_48 or k141_84_134.
- ATP [cytosol] + H2O [cytosol] + Sodium [extracellular space] -> ADP [cytosol] + H+ [cytosol] + Sodium [cytosol] + Phosphate [cytosol]. NAabc, encoded by k141_26_31 or k141_78_47.
- ATP [cytosol] + H2O [cytosol] + Nitrate [extracellular space] -> ADP [cytosol] + H+ [cytosol] + Nitrate [cytosol] + Phosphate [cytosol]. NO3abc, encoded by k141_10_21.
- ATP [cytosol] + H2O [cytosol] + L-Phenylalanine [extracellular space] -> ADP [cytosol] + H+ [cytosol] + L-Phenylalanine [cytosol] + Phosphate [cytosol]. PHEabc, encoded by k141_27_65 or k141_27_9 or k141_28_48 or k141_84_134.
- ATP [cytosol] + H2O [cytosol] + Raffinose [extracellular space] -> ADP [cytosol] + H+ [cytosol] + Phosphate [cytosol] + Raffinose [cytosol]. Raffinose transport via ABC system (import), encoded by k141_72_77.
- ATP [cytosol] + H2O [cytosol] + L-Serine [extracellular space] -> ADP [cytosol] + H+ [cytosol] + Phosphate [cytosol] + L-Serine [cytosol]. L-serine transport via ABC system, encoded by k141_27_65 or k141_27_9 or k141_28_48 or k141_84_134.
- ATP [cytosol] + H2O [cytosol] + L-Threonine [extracellular space] -> ADP [cytosol] + H+ [cytosol] + Phosphate [cytosol] + L-Threonine [cytosol]. L-threonine transport via ABC system, encoded by k141_27_65 or k141_27_9 or k141_28_48 or k141_84_134 or (k141_60_18 and k141_60_19 and k141_60_20 and k141_60_21).
- ATP [cytosol] + H2O [cytosol] + L-Tryptophan [extracellular space] -> ADP [cytosol] + H+ [cytosol] + Phosphate [cytosol] + L-Tryptophan [cytosol]. TRPabc, encoded by k141_27_65 or k141_27_9 or k141_28_48 or k141_84_134.
- ATP [cytosol] + H2O [cytosol] + L-Tyrosine [extracellular space] -> ADP [cytosol] + H+ [cytosol] + Phosphate [cytosol] + L-Tyrosine [cytosol]. TYRabc, encoded by k141_27_65 or k141_27_9 or k141_28_48 or k141_84_134.

Subsystem: ATP-driven transport